AGORA2 Proteus mirabilis WGLW4: Sulfur metabolism
Organism: Proteus mirabilis WGLW4
10 reactions and 19 genes.
Reactions are grouped by the subsystem they have in other AGORA2 strains.

1. S-Alkyl-L-cysteine S-oxide alkyl-sulfenate-lyase (ACOASL)
   S-Alkyl-L-cysteine S-oxide <-> 2-aminoacrylic acid + Alkyl sulfenate  (cytoplasm)
   Genes: HMPREF1310_RS12745 or HMPREF1310_RS15675 or WP_004244491.1 or WP_004248987.1

2. Adenosine phosphosulfate reductase (Menaquinol) (APSRmq), EC 1.8.4.8
   Menaquinol 8 + Phosphoadenosine phosphosulfate -> 2 proton + Menaquinone 8 + adenosine 3,5-bismonophosphate(4-) + Sulfite  (cytoplasm)
   Genes: 1125693.3.869_12.peg

3. sulfite reductase (NADPH2) (SULRi), EC 1.8.1.2
   5 proton + 3 Nicotinamide adenine dinucleotide phosphate - reduced + Sulfite -> 3 Water + Hydrogen sulfide + 3 Nicotinamide adenine dinucleotide phosphate  (cytoplasm)
   Genes: 1125693.3.867_15.peg or 1125693.3.868_14.peg

4. Thiosulfate Sulfurtransferase (THSFST), EC 2.8.1.1
   hydrogen cyanide + thiosulfate(2-) <-> proton + Sulfite + thiocyanate  (cytoplasm)
   Genes: HMPREF1310_RS01815
   MetaNetX MNXR68599

5. thiol-containing-reductant:hydroperoxide oxidoreductase (H2O2OR)
   2 Aryl thiol + Hydroperoxide <-> Water + alcohol + Oxidized thiol-containing reductant (R-S-S-R)  (cytoplasm)
   Genes: WP_004246759.1 or WP_004247207.1 or WP_004243417.1

6. 2-mercaptoethanesulfonate,acetoacetate:NADP+ oxidoreductase (MESAAOR)
   Acetoacetate + Coenzyme M + Nicotinamide adenine dinucleotide phosphate <-> Carbon dioxide + Nicotinamide adenine dinucleotide phosphate - reduced + 2-(2-Oxopropylthio)ethanesulfonate  (cytoplasm)
   Genes: WP_004252032.1

7. S-Methyl-3-phospho-1-thio-D-glycerate phosphohydrolase (MPTGPH)
   Water + S-Methyl-3-phospho-1-thio-D-glycerate <-> proton + S-Methyl-1-thio-D-glycerate + hydrogenphosphate  (cytoplasm)
   Genes: WP_004249859.1 or HMPREF1310_RS01300

8. Sulfate adenyltransferase (SADT2), EC 2.7.7.4
   ATP + GTP + Water + sulfate -> 5-adenylyl sulfate(2-) + GDP + hydrogenphosphate + Diphosphate  (cytoplasm)
   Genes: (HMPREF1310_RS04430 or WP_004244356.1) and HMPREF1310_RS04435
   MetaNetX MNXR69878

9. AMP,sulfite:thioredoxin-disulfide oxidoreductase(adenosine-5-phosphosulfate-forming) (PAAMOR), EC 1.8.4.10
   Water + Phosphoadenosine phosphosulfate + Reduced thioredoxin -> AMP + 2 proton + hydrogenphosphate + Sulfite + Oxidized thioredoxin  (cytoplasm)
   Genes: HMPREF1310_RS04420 and unknown gene
   MetaNetX MNXR81713

10. Thioredoxin reductase (EC 1.8.1.9) (TRDRr)
   proton + Nicotinamide adenine dinucleotide phosphate - reduced + Oxidized thioredoxin <-> Nicotinamide adenine dinucleotide phosphate + Reduced thioredoxin  (cytoplasm)
   Genes: HMPREF1310_RS12410
   MetaNetX MNXR84310

Genes: HMPREF1310_RS12745, HMPREF1310_RS15675, WP_004244491.1, WP_004248987.1, 1125693.3.869_12.peg, WP_004246759.1, WP_004247207.1, WP_004243417.1, WP_004252032.1, WP_004249859.1, HMPREF1310_RS01300, HMPREF1310_RS04420, HMPREF1310_RS04430, WP_004244356.1, HMPREF1310_RS04435, 1125693.3.867_15.peg, 1125693.3.868_14.peg, HMPREF1310_RS01815, HMPREF1310_RS12410